# Valine, leucine and isoleucine biosynthesis - Bacillus subtilis XF-1
KEGG pathway bsx00290
Organism: Bacillus subtilis XF-1 (Prokaryotes > Bacteria > Bacilli > Bacillus)
Genes are placed on KEGG's reference pathway by orthology. The organism may not use every step.
Class: Metabolism > Amino acid metabolism

Valine/isoleucine biosynthesis, pyruvate => valine / 2-oxobutanoate => isoleucine (module M00019, complete in this genome)
Step 1: Pyruvate => (S)-2-Acetolactate. (S)-2-Acetolactate + CO2 <=> 2 Pyruvate (R00226, EC 2.2.1.6). Catalysed by acetolactate synthase I/II/III large subunit: ilvB (C663_2674), alsS (C663_3496); acetolactate synthase I/III small subunit: ilvH (C663_2673).
Step 2: (S)-2-Acetolactate <=> 3-Hydroxy-3-methyl-2-oxobutanoic acid (R05071, EC 1.1.1.86). Catalysed by ketol-acid reductoisomerase: ilvC (C663_2672).
Step 3: 3-Hydroxy-3-methyl-2-oxobutanoic acid <=> (R)-2,3-Dihydroxy-3-methylbutanoate. (R)-2,3-Dihydroxy-3-methylbutanoate + NADP+ <=> 3-Hydroxy-3-methyl-2-oxobutanoic acid + NADPH + H+ (R04440, EC 1.1.1.86). Catalysed by ketol-acid reductoisomerase: ilvC.
- Alternative to steps 2-3: (S)-2-Acetolactate => (R)-2,3-Dihydroxy-3-methylbutanoate. (R)-2,3-Dihydroxy-3-methylbutanoate + NADP+ <=> (S)-2-Acetolactate + NADPH + H+ (R04439, EC 1.1.1.86). Catalysed by ketol-acid reductoisomerase: ilvC.
Step 4: (R)-2,3-Dihydroxy-3-methylbutanoate => 3-Methyl-2-oxobutanoic acid. (R)-2,3-Dihydroxy-3-methylbutanoate <=> 3-Methyl-2-oxobutanoic acid + H2O (R04441, EC 4.2.1.9). Catalysed by dihydroxy-acid dehydratase: ilvD (C663_2059).
Step 5: 3-Methyl-2-oxobutanoic acid => L-Valine. L-Valine + 2-Oxoglutarate <=> 3-Methyl-2-oxobutanoic acid + L-Glutamate (R01214, EC 2.6.1.42). Catalysed by branched-chain amino acid aminotransferase: ilvE (C663_0227), ywaA (C663_3768).
Step 6: New starting compound: 2-Oxobutanoate => (S)-2-Aceto-2-hydroxybutanoate. Pyruvate + 2-Oxobutanoate <=> (S)-2-Aceto-2-hydroxybutanoate + CO2 (R08648, EC 2.2.1.6). Catalysed by acetolactate synthase I/II/III large subunit: ilvB, alsS; acetolactate synthase I/III small subunit: ilvH.
Step 7: (S)-2-Aceto-2-hydroxybutanoate <=> (R)-3-Hydroxy-3-methyl-2-oxopentanoate (R05069, EC 1.1.1.86). Catalysed by ketol-acid reductoisomerase: ilvC.
Step 8: (R)-3-Hydroxy-3-methyl-2-oxopentanoate <=> (R)-2,3-Dihydroxy-3-methylpentanoate. (R)-2,3-Dihydroxy-3-methylpentanoate + NADP+ <=> (R)-3-Hydroxy-3-methyl-2-oxopentanoate + NADPH + H+ (R05068, EC 1.1.1.86). Catalysed by ketol-acid reductoisomerase: ilvC.
Step 9: (R)-2,3-Dihydroxy-3-methylpentanoate => (S)-3-Methyl-2-oxopentanoic acid. (R)-2,3-Dihydroxy-3-methylpentanoate <=> (S)-3-Methyl-2-oxopentanoic acid + H2O (R05070, EC 4.2.1.9). Catalysed by dihydroxy-acid dehydratase: ilvD.
Step 10: (S)-3-Methyl-2-oxopentanoic acid => L-Isoleucine. L-Isoleucine + 2-Oxoglutarate <=> (S)-3-Methyl-2-oxopentanoic acid + L-Glutamate (R02199, EC 2.6.1.42). Catalysed by branched-chain amino acid aminotransferase: ilvE, ywaA.

Leucine biosynthesis, 2-oxoisovalerate => 2-oxoisocaproate (module M00432, complete in this genome)
Step 1: 3-Methyl-2-oxobutanoic acid + Acetyl-CoA => alpha-Isopropylmalate. alpha-Isopropylmalate + CoA <=> Acetyl-CoA + 3-Methyl-2-oxobutanoic acid + H2O (R01213, EC 2.3.3.13). Catalysed by 2-isopropylmalate synthase: leuA (C663_2671).
Step 2: alpha-Isopropylmalate <=> (2R,3S)-3-Isopropylmalate. alpha-Isopropylmalate <=> 2-Isopropylmaleate + H2O (R03968, EC 4.2.1.33). Catalysed by 3-isopropylmalate/(R)-2-methylmalate dehydratase large subunit: leuC (C663_2669); 3-isopropylmalate/(R)-2-methylmalate dehydratase small subunit: leuD (C663_2668). Then: (2R,3S)-3-Isopropylmalate <=> 2-Isopropylmaleate + H2O (R04001, EC 4.2.1.33). Catalysed by 3-isopropylmalate/(R)-2-methylmalate dehydratase large subunit: leuC; 3-isopropylmalate/(R)-2-methylmalate dehydratase small subunit: leuD.
Step 3: (2R,3S)-3-Isopropylmalate => 4-Methyl-2-oxopentanoate. (2R,3S)-3-Isopropylmalate + NAD+ <=> (2S)-2-Isopropyl-3-oxosuccinate + NADH + H+ (R04426, EC 1.1.1.85). Catalysed by 3-isopropylmalate dehydrogenase: leuB (C663_2670). Then: 4-Methyl-2-oxopentanoate + CO2 <=> (2S)-2-Isopropyl-3-oxosuccinate (R01652). Non-enzymatic.

Isoleucine biosynthesis, pyruvate => 2-oxobutanoate (module M00535, partly present)
Step 1: Pyruvate => (R)-2-Methylmalate. Reaction R07399. No gene is listed for this step.
Step 2: (R)-2-Methylmalate => 2-Methylmaleate. (R)-2-Methylmalate <=> 2-Methylmaleate + H2O (R03896, EC 4.2.1.35). Catalysed by 3-isopropylmalate/(R)-2-methylmalate dehydratase large subunit: leuC; 3-isopropylmalate/(R)-2-methylmalate dehydratase small subunit: leuD.
Step 3: 2-Methylmaleate => D-erythro-3-Methylmalate. 2-Methylmaleate + H2O <=> D-erythro-3-Methylmalate (R03898, EC 4.2.1.35). Catalysed by 3-isopropylmalate/(R)-2-methylmalate dehydratase large subunit: leuC; 3-isopropylmalate/(R)-2-methylmalate dehydratase small subunit: leuD.
Step 4: D-erythro-3-Methylmalate => 2-Oxobutanoate. 2-Oxobutanoate + CO2 + NADH + H+ <=> D-erythro-3-Methylmalate + NAD+ (R00994, EC 1.1.1.85). Catalysed by 3-isopropylmalate dehydrogenase: leuB.

Further reactions
- L-Threonine => 2-Oxobutanoate. L-Threonine <=> 2-Oxobutanoate + Ammonia (R00996, EC 4.3.1.19). Catalysed by threonine dehydratase: ilvA (C663_2050).
- 3-Methyl-2-oxobutanoic acid => L-Valine. L-Valine + H2O + NAD+ <=> 3-Methyl-2-oxobutanoic acid + Ammonia + NADH + H+ (R01434, EC 1.4.1.9). Catalysed by leucine dehydrogenase: bcd (C663_2289).
- (S)-3-Methyl-2-oxopentanoic acid => L-Isoleucine. L-Isoleucine + NAD+ + H2O <=> (S)-3-Methyl-2-oxopentanoic acid + Ammonia + NADH + H+ (R02196, EC 1.4.1.9). Catalysed by leucine dehydrogenase: bcd.
- L-Leucine <=> 4-Methyl-2-oxopentanoate. L-Leucine + H2O + NAD+ <=> 4-Methyl-2-oxopentanoate + Ammonia + NADH + H+ (R01088, EC 1.4.1.9). Catalysed by leucine dehydrogenase: bcd.
- L-Leucine <=> 4-Methyl-2-oxopentanoate. L-Leucine + 2-Oxoglutarate <=> 4-Methyl-2-oxopentanoate + L-Glutamate (R01090, EC 2.6.1.42). Catalysed by branched-chain amino acid aminotransferase: ilvE, ywaA.

Modules complete in this genome
- Valine/isoleucine biosynthesis, pyruvate => valine / 2-oxobutanoate => isoleucine (M00019)
- Isoleucine biosynthesis, threonine => 2-oxobutanoate => isoleucine (M00570)
- Leucine biosynthesis, 2-oxoisovalerate => 2-oxoisocaproate (M00432)
